One subsystem of 553199.9 (emmamglass/PATHGENN), a genome-scale metabolic model of Cutibacterium acnes SK137: 3 reactions and 2 genes.
The model file names no subsystems; reactions are grouped by the subsystem or pathway that their identifiers have in BiGG, VMH, KEGG or MetaCyc, so a group may be only a fragment of its pathway.
Identifiers like pak:HMPREF0675_3079 are KEGG genes, often of other species, which seem to stand in for this genome's matching genes.

- 5-Oxopentanoate + H2O + NAD <=> Glutarate + NADH + 2 H+ in the cytosol. glutarate-semialdehyde:NAD+ oxidoreductase (EC 1.2.1.20), encoded by pak:HMPREF0675_3079.
- 2,5-Diaminohexanoate + H2O + NAD <=> 2-Amino-5-oxohexanoate + NADH + NH3 + H+ in the cytosol. 2,5-Diaminohexanoate:NAD+ oxidoreductase (deaminating) (EC 1.4.1.12), encoded by pak:HMPREF0675_5353.
- H2O + NADP + 2,5-Diaminohexanoate <=> NADPH + NH3 + H+ + 2-Amino-5-oxohexanoate in the cytosol. 2,5-Diaminohexanoate:NADP+ oxidoreductase (deaminating) (EC 1.4.1.12), encoded by pak:HMPREF0675_5353.

Subsystem: Lysine degradation